Phenylalanine, tyrosine and tryptophan biosynthesis in an organism or community that the file does not name
Subsystem of bin37.fa_assembly.RAST.mdl (vicru93/Community-scale-metabolic-modelling-in-AD), a genome-scale metabolic model of an organism or community that the file does not name. It holds 12 reactions and 18 genes.
The model file names no subsystems; reactions are grouped by the subsystem or pathway that their identifiers have in BiGG, VMH, KEGG or MetaCyc, so a group may be only a fragment of its pathway.

1. L-arogenate:NADP+ oxidoreductase (rxn00526_c0), EC 1.3.1.78, 1.3.1.79
   NADP + Pretyrosine → NADPH + CO2 + L-Tyrosine  (cytosol)
   Genes: bin37.fa_assembly.RAST.CDS.1292 and bin37.fa_assembly.RAST.CDS.1292_mRNA

2. Phosphoenolpyruvate:D-erythrose-4-phosphate C-(1-carboxyvinyl)transferase (phosphate hydrolysing, 2-carboxy-2-oxoethyl-forming) (rxn01332_c0), EC 4.1.2.15, 2.5.1.54
   H2O + Phosphoenolpyruvate + D-Erythrose4-phosphate → Phosphate + DAHP  (cytosol)
   Genes: bin37.fa_assembly.RAST.CDS.1291_mRNA and bin37.fa_assembly.RAST.CDS.1291 and bin37.fa_assembly.RAST.CDS.218

3. 2-Dehydro-3-deoxy-D-arabino-heptonate 7-phosphate phosphate-lyase (cyclyzing) (rxn02212_c0), EC 4.2.3.4
   DAHP → Phosphate + 5-Dehydroquinate  (cytosol)
   Genes: bin37.fa_assembly.RAST.CDS.219 and bin37.fa_assembly.RAST.CDS.219_mRNA

4. 3-Dehydroquinate hydro-lyase (rxn02213_c0), EC 4.2.1.10
   5-Dehydroquinate → H2O + 3-Dehydroshikimate  (cytosol)

5. Shikimate:pyrroloquinoline-quinone 3-oxidoreductase (rxn01742_c0), EC 1.1.99.25, 1.1.5.8
   3-Dehydroshikimate + PQQH2 → Pyrroloquinoline-quinone + Shikimate  (cytosol)

6. ATP:shikimate 3-phosphotransferase (rxn01739_c0), EC 2.7.1.71
   ATP + Shikimate → ADP + H+ + 3-phosphoshikimate  (cytosol)
   Genes: bin37.fa_assembly.RAST.CDS.1296_mRNA and bin37.fa_assembly.RAST.CDS.1296

7. Phosphoenolpyruvate:3-phosphoshikimate 5-O-(1-carboxyvinyl)-transferase (rxn02476_c0), EC 2.5.1.19
   Phosphoenolpyruvate + 3-phosphoshikimate ⇌ Phosphate + 5-O--1-Carboxyvinyl-3-phosphoshikimate  (cytosol)
   Genes: bin37.fa_assembly.RAST.CDS.1725_mRNA and bin37.fa_assembly.RAST.CDS.1293_mRNA and bin37.fa_assembly.RAST.CDS.1725 and bin37.fa_assembly.RAST.CDS.1293

8. 5-O-(1-Carboxyvinyl)-3-phosphoshikimate phosphate-lyase (chorismate-forming) (rxn01255_c0), EC 4.2.3.5
   5-O--1-Carboxyvinyl-3-phosphoshikimate → Phosphate + Chorismate  (cytosol)
   Genes: bin37.fa_assembly.RAST.CDS.1294_mRNA and bin37.fa_assembly.RAST.CDS.1724 and bin37.fa_assembly.RAST.CDS.1724_mRNA and bin37.fa_assembly.RAST.CDS.1294

9. Chorismate pyruvatemutase (rxn01256_c0), EC 5.4.99.5
   Chorismate → Prephenate  (cytosol)
   Genes: bin37.fa_assembly.RAST.CDS.1295 or (bin37.fa_assembly.RAST.CDS.1295 and bin37.fa_assembly.RAST.CDS.218)

10. Prephenate:NAD+ oxidoreductase(decarboxylating) (rxn01268_c0), EC 1.3.1.12
   NAD + Prephenate → NADH + CO2 + p-hydroxyphenylpyruvate  (cytosol)
   Genes: bin37.fa_assembly.RAST.CDS.1725_mRNA and bin37.fa_assembly.RAST.CDS.1293_mRNA and bin37.fa_assembly.RAST.CDS.1725 and bin37.fa_assembly.RAST.CDS.1293

11. prephenate hydro-lyase (decarboxylating; phenylpyruvate-forming) (rxn01000_c0), EC 4.2.1.91, 4.2.1.51
   H+ + Prephenate → H2O + CO2 + Phenylpyruvate  (cytosol)
   Genes: bin37.fa_assembly.RAST.CDS.1295 or (bin37.fa_assembly.RAST.CDS.1295 and bin37.fa_assembly.RAST.CDS.218)

12. L-arogenate:NAD+ oxidoreductase (rxn00525_c0), EC 1.3.1.43, 1.3.1.79
   NAD + Pretyrosine → NADH + CO2 + L-Tyrosine  (cytosol)
   Genes: bin37.fa_assembly.RAST.CDS.1292 and bin37.fa_assembly.RAST.CDS.1292_mRNA

Genes: bin37.fa_assembly.RAST.CDS.1292, bin37.fa_assembly.RAST.CDS.1292_mRNA, bin37.fa_assembly.RAST.CDS.1296_mRNA, bin37.fa_assembly.RAST.CDS.1296, bin37.fa_assembly.RAST.CDS.1725_mRNA, bin37.fa_assembly.RAST.CDS.1293_mRNA, bin37.fa_assembly.RAST.CDS.1725, bin37.fa_assembly.RAST.CDS.1293, bin37.fa_assembly.RAST.CDS.219, bin37.fa_assembly.RAST.CDS.219_mRNA, bin37.fa_assembly.RAST.CDS.1295, bin37.fa_assembly.RAST.CDS.218, bin37.fa_assembly.RAST.CDS.1294_mRNA, bin37.fa_assembly.RAST.CDS.1724, bin37.fa_assembly.RAST.CDS.1724_mRNA, bin37.fa_assembly.RAST.CDS.1294, bin37.fa_assembly.RAST.CDS.1291_mRNA, bin37.fa_assembly.RAST.CDS.1291